Cell wall biosynthesis in Salmonella enterica subsp enterica serovar Typhimurium str 14028S
Subsystem of AGORA2 Salmonella enterica subsp enterica serovar Typhimurium str 14028S, a genome-scale metabolic model of Salmonella enterica subsp enterica serovar Typhimurium str 14028S, version 2.01. It holds 38 reactions and 40 genes.

1. R07384 (CDPEAS)
   CMP + 2 H+ + Plasmenylethanolamine <-> 1-Alkenyl-2-acylglycerol + CDP-ethanolamine(1-)  (cytosol)
   Genes: WP_000964141.1 or STM14_RS01205

2. Ethanolamine ammonia-lyase (ETHAAL), EC 4.3.1.7
   Ethanolamine -> Acetaldehyde + Ammonium  (cytosol)
   Genes: (WP_000769990.1 or STM14_RS13525) or (STM14_RS13520 or WP_000372335.1) or (STM14_RS06670 or WP_000423763.1)

3. Ethanolamine phosphorylase (ETHAP), EC 4.99.1.-
   Ethanolamine + phosphate -> (2-Aminoethyl)phosphonate + Hydrogen peroxide  (cytosol)
   Genes: STM14_RS18450 or STM14_RS11330

4. glucosamine-1-phosphate N-acetyltransferase (G1PACT), EC 2.3.1.157
   Acetyl-CoA + D-Glucosamine 1-phosphate -> N-Acetyl-D-glucosamine 1-phosphate + CoA + H+  (cytosol)
   Genes: 588858.6.4245_5_4.peg

5. glutamine synthetase (uaaAgld) (GLNSP1), EC 6.3.1.2
   ATP + Ammonium + Undecaprenyl-diphospho-N-acetylmuramoyl-(N-acetylglucosamine)-L-alanyl-D-glutamyl-L-lysyl-D-alanyl-D-alanine -> ADP + H+ + phosphate + Undecaprenyl-diphospho-N-acetylmuramoyl-(N-acetylglucosamine)-L-alanyl-D-glutaminyl-L-lysyl-D-alanyl-D-alanine  (cytosol)
   Genes: STM14_RS21090

6. Hexadecanoyl(palmitoyl)-glycerol-3-phosphate O-acyltransferase (HDG3PACT)
   Glycerol 3-phosphate + fa6coa,Iso-C16:0 CoA Isohexadecanoyl-CoA <-> 1-hexadecanoyl-sn-glycerol 3-phosphate + CoA  (cytosol)
   Genes: (STM14_RS22240 or WP_001272784.1) or (STM14_RS06465 and STM14_RS17110)

7. phosphoglucosamine mutase (PGAMT), EC 5.4.2.10
   D-Glucosamine 1-phosphate <-> D-Glucosamine 6-phosphate  (cytosol)
   Genes: 588858.6.3648_3.peg

8. Stearoyl-glycerol-3-phosphate O-acyltransferase (SGAT)
   Glycerol 3-phosphate + Stearoyl-CoA (n-C18:0CoA) -> 1-octadecanoyl-sn-glycerol 3-phosphate + CoA  (cytosol)
   Genes: (STM14_RS22240 or WP_001272784.1) or (STM14_RS06465 and STM14_RS17110)

9. Tetradecanoyl-CoA(myristoyl)-glycerol-3-phosphate O-acyltransferase (TDG3PACT)
   Glycerol 3-phosphate + Tetradecanoyl-CoA (n-C14:0CoA) <-> 1-tetradecanoyl-sn-glycerol 3-phosphate + CoA  (cytosol)
   Genes: (STM14_RS22240 or WP_001272784.1) or (STM14_RS17110 and STM14_RS06465)

10. dTDP-4-amino-4,6-dideoxy-D-glucose transaminase (TDPAGTA), EC 2.6.1.59
   dTDP-4-dehydro-6-deoxy-alpha-D-glucose(2-) + L-glutamate -> 2-Oxoglutarate + dTDP-4-amino-4,6-dideoxy-D-galactose  (cytosol)
   Genes: STM14_RS20690

11. dTDP-4-amino-4,6-dideoxy-D-glucose acetyltransferase (TDPADGAT), EC 2.3.1.210
   Acetyl-CoA + dTDP-4-amino-4,6-dideoxy-D-galactose -> CoA + dTDP-4-acetamido-4,6-dideoxy-D-galactose + H+  (cytosol)
   Genes: STM14_RS20685

12. DTDP-4-Dehydrorhamnose 3, 5-Epimerase (TDPDRE), EC 5.1.3.13
   dTDP-4-dehydro-6-deoxy-alpha-D-glucose(2-) -> dTDP-4-dehydro-6-deoxy-L-mannose(2-)  (cytosol)
   Genes: WP_001519907.1 or STM14_RS11675

13. myristoyl-lipoteichoic acid synthesis (n=24), linked, N-acetylglucosamine substituted (TECA5S140), EC 2.7.8.-
   Myristoyllipoteichoic acid (n=24), linked, unsubstituted + 24 UDP-N-acetyl-alpha-D-glucosamine(2-) <-> 24 H+ + Myristoyllipoteichoic acid (n=24), linked, N-acetyl-D-glucosamine + 24 UDP  (cytosol)
   Genes: STM14_RS20655

14. palmitoyl-lipoteichoic acid synthesis (n=24), linked, N-acetylglucosamine substituted (TECA5S160), EC 2.7.8.-
   Palmitoyllipoteichoic acid (n=24), linked, unsubstituted + 24 UDP-N-acetyl-alpha-D-glucosamine(2-) <-> 24 H+ + Palmitoyllipoteichoic acid (n=24), linked, N-acetyl-D-glucosamine + 24 UDP  (cytosol)
   Genes: STM14_RS20655

15. stearoyl-lipoteichoic acid synthesis (n=24), linked, N-acetylglucosamine substituted (TECA5S180), EC 2.7.8.-
   Stearoyllipoteichoic acid (n=24), linked, unsubstituted + 24 UDP-N-acetyl-alpha-D-glucosamine(2-) <-> 24 H+ + Stearoyllipoteichoic acid (n=24), linked, N-acetyl-D-glucosamine + 24 UDP  (cytosol)
   Genes: STM14_RS20655

16. anteisopentadecanoyl-lipoteichoic acid synthesis (n=24), linked, N-acetylglucosamine substituted (TECA5SAI15), EC 2.7.8.-
   Anteisopentadecanoyllipoteichoic acid (n=24), linked, unsubstituted + 24 UDP-N-acetyl-alpha-D-glucosamine(2-) <-> Anteisopentadecanoyllipoteichoic acid (n=24), linked, N-acetyl-D-glucosamine + 24 H+ + 24 UDP  (cytosol)
   Genes: STM14_RS20655

17. anteisoheptadecanoyl-lipoteichoic acid synthesis (n=24), linked, N-acetylglucosamine substituted (TECA5SAI17), EC 2.7.8.-
   Anteisoheptadecanoyllipoteichoic acid (n=24), linked, unsubstituted + 24 UDP-N-acetyl-alpha-D-glucosamine(2-) <-> Anteisoheptadecanoyllipoteichoic acid (n=24), linked, N-acetyl-D-glucosamine + 24 H+ + 24 UDP  (cytosol)
   Genes: STM14_RS20655

18. isotetradecanoyl-lipoteichoic acid synthesis (n=24), linked, N-acetylglucosamine substituted (TECA5SI14), EC 2.7.8.-
   Isotetradecanoyllipoteichoic acid (n=24), linked, unsubstituted + 24 UDP-N-acetyl-alpha-D-glucosamine(2-) <-> 24 H+ + Isotetradecanoyllipoteichoic acid (n=24), linked, N-acetyl-D-glucosamine + 24 UDP  (cytosol)
   Genes: STM14_RS20655

19. isopentadecanoyl-lipoteichoic acid synthesis (n=24), linked, N-acetylglucosamine substituted (TECA5SI15), EC 2.7.8.-
   Isopentadecanoyllipoteichoic acid (n=24), linked, unsubstituted + 24 UDP-N-acetyl-alpha-D-glucosamine(2-) <-> 24 H+ + Isopentadecanoyllipoteichoic acid (n=24), linked, N-acetyl-D-glucosamine + 24 UDP  (cytosol)
   Genes: STM14_RS20655

20. isohexadecanoyl-lipoteichoic acid synthesis (n=24), linked, N-acetylglucosamine substituted (TECA5SI16), EC 2.7.8.-
   Isohexadecanoyllipoteichoic acid (n=24), linked, unsubstituted + 24 UDP-N-acetyl-alpha-D-glucosamine(2-) <-> 24 H+ + Isohexadecanoyllipoteichoic acid (n=24), linked, N-acetyl-D-glucosamine + 24 UDP  (cytosol)
   Genes: STM14_RS20655

21. isoheptadecanoyl-lipoteichoic acid synthesis (n=24), linked, N-acetylglucosamine substituted (TECA5SI17), EC 2.7.8.-
   Isoheptadecanoyllipoteichoic acid (n=24), linked, unsubstituted + 24 UDP-N-acetyl-alpha-D-glucosamine(2-) <-> 24 H+ + Isoheptadecanoyllipoteichoic acid (n=24), linked, N-acetyl-D-glucosamine + 24 UDP  (cytosol)
   Genes: STM14_RS20655

22. UDP-N-acetylenolpyruvoylglucosamine reductase (UAPGR), EC 1.1.1.158
   H+ + NADPH + UDP-N-acetyl-3-O-(1-carboxyvinyl)-D-glucosamine -> NADP+ + UDP-N-acetylmuramate  (cytosol)
   Genes: WP_000149795.1 or STM14_RS21745

23. UDP-N-acetylmuramoyl-L-alanine synthetase (UAMAS), EC 6.3.2.8
   L-alanine + ATP + UDP-N-acetylmuramate -> ADP + H+ + phosphate + UDP-N-acetylmuramoyl-L-alanine  (cytosol)
   Genes: STM14_RS01225 or (WP_000167222.1 or WP_000919233.1)

24. UDP-N-acetylmuramoyl-L-alanyl-D-glutamate synthetase (UAMAGS), EC 6.3.2.9
   ATP + D-Glutamate + UDP-N-acetylmuramoyl-L-alanine -> ADP + H+ + phosphate + UDP-N-acetylmuramoyl-L-alanyl-D-glutamate  (cytosol)
   Genes: STM14_RS01210

25. UDP-N-acetylmuramoyl-L-alanyl-D-glutamate:L-lysine ligase (AMAGLL)
   ATP + L-lysine + UDP-N-acetylmuramoyl-L-alanyl-D-glutamate <-> ADP + H+ + phosphate + UDP-N-acetylmuramoyl-L-alanyl-alpha-D-glutamyl-L-lysine  (cytosol)
   Genes: STM14_RS16360 or WP_001520956.1

26. UDP-N-acetylmuramoyl-L-alanyl-D-glutamyl-meso-2,6-diaminopimelate synthetase (UAAGDS), EC 6.3.2.13
   meso-2,6-Diaminoheptanedioate + ATP + UDP-N-acetylmuramoyl-L-alanyl-D-glutamate -> ADP + H+ + phosphate + UDP-N-acetylmuramoyl-L-alanyl-D-gamma-glutamyl-meso-2,6-diaminopimelate  (cytosol)
   Genes: STM14_RS01195

27. UDP-N-acetylmuramoyl-L-alanyl-D-glutamyl-meso-2,6-diaminopimeloyl-D-alanyl-D-alanine synthetase (UGMDDS), EC 6.3.2.15
   D-Alanyl-D-alanine + ATP + UDP-N-acetylmuramoyl-L-alanyl-D-gamma-glutamyl-meso-2,6-diaminopimelate -> ADP + H+ + phosphate + UDP-N-acetylmuramoyl-L-alanyl-D-glutamyl-meso-2,6-diaminopimeloyl-D-alanyl-D-alanine  (cytosol)

28. phospho-N-acetylmuramoyl-pentapeptide-transferase (meso-2,6-diaminopimelate) (PAPPT3), EC 2.7.8.13
   Undecaprenyl phosphate + UDP-N-acetylmuramoyl-L-alanyl-D-glutamyl-meso-2,6-diaminopimeloyl-D-alanyl-D-alanine -> Undecaprenyl-diphospho-N-acetylmuramoyl-L-alanyl-D-glutamyl-meso-2,6-diaminopimeloyl-D-alanyl-D-alanine + UMP  (cytosol)
   Genes: STM14_RS01205 or WP_000964141.1

29. UDP-N-acetylglucosamine-N-acetylmuramyl-(pentapeptide)pyrophosphoryl-undecaprenol N-acetylglucosamine transferase (UAGPT3), EC 2.4.1.227
   UDP-N-acetyl-alpha-D-glucosamine(2-) + Undecaprenyl-diphospho-N-acetylmuramoyl-L-alanyl-D-glutamyl-meso-2,6-diaminopimeloyl-D-alanyl-D-alanine -> H+ + Undecaprenyl-diphospho-N-acetylmuramoyl-(N-acetylglucosamine)-L-ala-D-glu-meso-2,6-diaminopimeloyl-D-ala-D-ala + UDP  (cytosol)
   Genes: STM14_RS01220 or WP_000016613.1

30. glutamine synthetase (uaagmda) (GLNSP3), EC 6.3.1.2
   ATP + Ammonium + Undecaprenyl-diphospho-N-acetylmuramoyl-(N-acetylglucosamine)-L-ala-D-glu-meso-2,6-diaminopimeloyl-D-ala-D-ala -> ADP + H+ + phosphate + Undecaprenyl-diphospho-N-acetylmuramoyl-(N-acetylglucosamine)-L-alanyl-D-glutaminyl-meso-2,6-diaminopimeloyl-D-alanyl-D-alanine  (cytosol)
   Genes: STM14_RS21090

31. Peptidoglycan subunit synthesis (PEPGLY)
   Peptidoglycan polymer (n-1 subunits) + H+ + Undecaprenyl-diphospho-N-acetylmuramoyl-(N-acetylglucosamine)-L-ala-D-glu-meso-2,6-diaminopimeloyl-D-ala-D-ala -> Peptidoglycan polymer (n subunits) + CO2 + Undecaprenyl diphosphate  (cytosol)
   Genes: STM14_RS01535 or STM14_RS18530

32. undecaprenyl-diphosphatase (UDCPDP), EC 3.6.1.27
   H2O + Undecaprenyl diphosphate -> H+ + phosphate + Undecaprenyl phosphate  (cytosol)
   Genes: WP_001281933.1 or WP_001738110.1 or STM14_RS17100

33. UDP-N-acetylglucosamine:undecaprenylphosphate N-acetylglucosamine -1-phosphate transferase (ACGAMT), EC 2.7.8.33
   UDP-N-acetyl-alpha-D-glucosamine(2-) + Undecaprenyl phosphate -> UMP + Undecaprenyl diphospho N-acetyl-glucosamine  (cytosol)
   Genes: STM14_RS20655

34. phospho-N-acetylmuramoyl-pentapeptide-transferase (gamma-glutamate) (PAPPT2), EC 2.7.8.13
   UDP-N-acetylmuramoyl-L-alanyl-gamma-D-glutamyl-L-lysyl-D-alanyl-D-alanine + Undecaprenyl phosphate -> Undecaprenyl-diphospho-N-acetylmuramoyl-L-alanyl-gamma-D-glutamyl-L-lysyl-D-alanyl-D-alanine + UMP  (cytosol)
   Genes: STM14_RS01205 or WP_000964141.1

35. UDP-N-acetylglucosamine-N-acetylmuramyl-(pentapeptide)pyrophosphoryl-undecaprenol N-acetylglucosamine transferase (UAGPT2), EC 2.4.1.227
   Undecaprenyl-diphospho-N-acetylmuramoyl-L-alanyl-gamma-D-glutamyl-L-lysyl-D-alanyl-D-alanine + UDP-N-acetyl-alpha-D-glucosamine(2-) -> H+ + Undecaprenyl-diphospho-N-acetylmuramoyl-(N-acetylglucosamine)-L-alanyl-gamma-D-glutamyl-L-lysyl-D-alanyl-D-alanine + UDP  (cytosol)
   Genes: STM14_RS01220 or WP_000016613.1

36. glutamine synthetase (uaaGgla) (GLNSP2), EC 6.3.1.2
   ATP + Ammonium + Undecaprenyl-diphospho-N-acetylmuramoyl-(N-acetylglucosamine)-L-alanyl-gamma-D-glutamyl-L-lysyl-D-alanyl-D-alanine -> ADP + H+ + phosphate + Undecaprenyl-diphospho-N-acetylmuramoyl-(N-acetylglucosamine)-L-alanyl-D-isoglutaminyl-L-lysyl-D-alanyl-D-alanine  (cytosol)
   Genes: STM14_RS21090

37. Undecaprenyl diphosphate synthase (UDCPDPS), EC 2.5.1.31
   Farnesyl diphosphate + 8 Isopentenyl diphosphate -> 8 Diphosphate + Undecaprenyl diphosphate  (cytosol)
   Genes: STM14_RS01690

38. URFGTT, EC 2.1.1.-
   2-Octaprenyl-6-methoxy-1,4-benzoquinone + S-Adenosyl-L-methionine -> 2-Octaprenyl-3-methyl-6-methoxy-1,4-benzoquinone + S-Adenosyl-L-homocysteine + H+  (cytosol)
   Genes: 588858.6.4344_13.peg